One subsystem of Gut microbiome atlas model msp_0521, a genome-scale metabolic model of [Ruminococcaceae] bacterium CIM:MAG 1403 (metagenomic species pangenome msp_0521): 4 reactions.
The model file names no subsystems; reactions are grouped by the subsystem or pathway that their identifiers have in BiGG, VMH, KEGG or MetaCyc, so a group may be only a fragment of its pathway.

1. 3-fluorocyclohexadiene-cis,cis-1,2-diol-1-, EC 1.3.1.25
   NAD + 3-Fluorocyclohexadiene-cis,cis-1,2-diol-1-carboxylate <-> NADH + CO2 + 3-Fluorocatechol  (cytosol)

2. 5-Fluorocyclohexadiene-cis,cis-1,2-diol-1-, EC 1.3.1.25
   NAD + 5-Fluorocyclohexadiene-cis,cis-1,2-diol-1-carboxylate <-> NADH + CO2 + 4-Fluorocatechol  (cytosol)

3. 4-fluorocyclohexadiene-cis,cis-1,2-diol-1-, EC 1.3.1.25
   NAD + 4-Fluorocyclohexadiene-cis,cis-1,2-diol-1-carboxylate <-> NADH + CO2 + 4-Fluorocatechol  (cytosol)

4. Glutathione S-transferase, EC 2.5.1.18
   GSH + R-CN <-> H+ + HCN + R-S-Glutathione  (cytosol)

Subsystem: Fluorobenzoate degradation